One subsystem of bin_216 (David-Lee86/min-com-choc), a genome-scale metabolic model of an organism or community that the file does not name: 12 reactions and 7 genes.

1. Acyl-[acyl-carrier-protein]:malonyl-[acyl-carrier-protein]
   an acetyl-[acp] + a malonyl-[acp] + H+ -> a soluble [acyl-carrier protein] + an acetoacetyl-[acp] + CO2  (cytosol)
   Genes: bin_216_contig8_63684_64715_-

2. acetoacetyl-[acyl-carrier protein] reductase
   an acetoacetyl-[acp] + NADPH + H+ -> a (3R)-3-hydroxybutanoyl-[acp] + NADP+  (cytosol)
   Genes: (bin_216_contig10_238618_239004_+) or (bin_216_contig8_123714_124439_-) or (bin_216_contig8_64931_65662_-)

3. (3R)-3-hydroxybutanoyl-[acyl-carrier-protein] hydratase
   a (3R)-3-hydroxybutanoyl-[acp] -> H2O + a (2E)-but-2-enoyl-[acp]  (cytosol)
   Genes: (bin_216_contig8_62793_63218_-) or (bin_216_contig8_68662_68850_-)

4. crotonyl-[acyl-carrier protein] reductase (NADP)
   a (2E)-but-2-enoyl-[acp] + NADPH + H+ -> a butanoyl-[acp] + NADP+  (cytosol)
   Genes: bin_216_contig8_58962_59756_-

5. 3-oxo-hexanoyl-[acyl-carrier protein] synthase
   a butanoyl-[acp] + a malonyl-[acp] + H+ -> a 3-oxohexanoyl-[acp] + CO2 + a soluble [acyl-carrier protein]  (cytosol)
   Genes: bin_216_contig8_63684_64715_-

6. 3-hydroxyhexanoyl-[acyl-carrier protein] reductase
   a 3-oxohexanoyl-[acp] + NADPH + H+ -> a (3R)-3-hydroxyhexanoyl-[acp] + NADP+  (cytosol)
   Genes: (bin_216_contig10_238618_239004_+) or (bin_216_contig8_123714_124439_-) or (bin_216_contig8_64931_65662_-)

7. (3R)-3-Hydroxybutanoyl-[acyl-carrier-protein] hydro-lyase
   a (3R)-3-hydroxyhexanoyl-[acp] -> a (2E)-hex-2-enoyl-[acp] + H2O  (cytosol)
   Genes: (bin_216_contig8_62793_63218_-) or (bin_216_contig8_68662_68850_-)

8. trans hex-2-enoyl-[acp] reductase
   a (2E)-hex-2-enoyl-[acp] + NADPH + H+ -> a hexanoyl-[acp] + NADP+  (cytosol)
   Genes: bin_216_contig8_58962_59756_-

9. 3-oxo-octanoyl-[acyl-carrier protein] synthase
   a hexanoyl-[acp] + a malonyl-[acp] + H+ -> a 3-oxooctanoyl-[acp] + CO2 + a soluble [acyl-carrier protein]  (cytosol)
   Genes: bin_216_contig8_63684_64715_-

10. 3-oxo-octanoyl-[acyl-carrier protein] reductase
   a 3-oxooctanoyl-[acp] + NADPH + H+ -> a (3R)-3-hydroxyoctanoyl-[acp] + NADP+  (cytosol)
   Genes: (bin_216_contig10_238618_239004_+) or (bin_216_contig8_123714_124439_-) or (bin_216_contig8_64931_65662_-)

11. (3R)-3-hydroxyoctanoyl-[acyl-carrier protein] hydro-lyase (oct-2-enoyl-[acyl-carrier protein]-forming)
   a (3R)-3-hydroxyoctanoyl-[acp] -> a (2E)-oct-2-enoyl-[acp] + H2O  (cytosol)
   Genes: (bin_216_contig8_62793_63218_-) or (bin_216_contig8_68662_68850_-)

12. trans oct-2-enoyl-[acyl-carrier protein] reductase
   a (2E)-oct-2-enoyl-[acp] + NADPH + H+ -> an octanoyl-[acp] + NADP+  (cytosol)
   Genes: bin_216_contig8_58962_59756_-

Subsystem: octanoyl-[acyl-carrier protein] biosynthesis (mitochondria, yeast)